1263010.0 (lanl/friendlyNets): Glycolysis / Gluconeogenesis
Organism: Firmicutes bacterium CAG:227
12 reactions and 17 genes.
The model file names no subsystems; reactions are grouped by the subsystem or pathway that their identifiers have in BiGG, VMH, KEGG or MetaCyc, so a group may be only a fragment of its pathway.

- NAD + Phosphate + Glyceraldehyde3-phosphate <=> 1,3-Bisphospho-D-glycerate + NADH + H+ in the cytosol. D-Glyceraldehyde-3-phosphate:NAD+ oxidoreductase(phosphorylating) (EC 1.2.1.12, 1.2.1.59), encoded by CDC92522.1.
- ATP + 3-Phosphoglycerate <=> ADP + 1,3-Bisphospho-D-glycerate in the cytosol. ATP:3-phospho-D-glycerate 1-phosphotransferase (EC 2.7.2.3), encoded by CDC92521.1.
- beta-D-Glucose 6-phosphate <=> D-fructose-6-phosphate in the cytosol. beta-D-Glucose 6-phosphate ketol-isomerase (EC 5.3.1.9), encoded by CDC92175.1.
- NAD + L-Lactate <=> NADH + Pyruvate + H+ in the cytosol. (S)-Lactate:NAD+ oxidoreductase (EC 1.1.1.27), encoded by CDC91646.1.
- ATP + Pyruvate => ADP + Phosphoenolpyruvate + H+ in the cytosol. ATP:pyruvate 2-O-phosphotransferase (EC 2.7.1.40), encoded by CDC91342.1.
- 2-Phospho-D-glycerate <=> H2O + Phosphoenolpyruvate in the cytosol. 2-phospho-D-glycerate hydro-lyase (phosphoenolpyruvate-forming) (EC 4.2.1.11), encoded by CDC92498.1 or CDC93278.1.
- Pyruvate + TPP + H+ => 2-Hydroxyethyl-ThPP + CO2 in the cytosol. pyruvate:thiamin diphosphate acetaldehydetransferase (decarboxylating) (EC 1.2.4.1, 2.2.1.6, 4.1.1.1), encoded by (CDC94571.1 or CDC93861.1) and (CDC94570.1 or CDC91420.1).
- Glyceraldehyde3-phosphate <=> Glycerone-phosphate in the cytosol. D-glyceraldehyde-3-phosphate aldose-ketose-isomerase (EC 5.3.1.1), encoded by CDC92520.1.
- 2-Phospho-D-glycerate <=> 3-Phosphoglycerate in the cytosol. 2-Phospho-D-glycerate 2,3-phosphomutase (EC 5.4.2.1, 5.4.2.11, 5.4.2.12), encoded by CDC92514.1.
- Ethanol + NAD <=> NADH + H+ + Acetaldehyde in the cytosol. Ethanol:NAD+ oxidoreductase (EC 1.1.1.1, 1.1.1.71), encoded by CDC92193.1 or CDC91302.1.
- H2O + NAD + Acetaldehyde => NADH + Acetate + 2 H+ in the cytosol. Acetaldehyde:NAD+ oxidoreductase (EC 1.2.1.3, 1.2.1.5), encoded by CDC94165.1.
- Acetate + ATP + CoA => ADP + Phosphate + Acetyl-CoA in the cytosol. Acetate:CoA ligase (ADP-forming) (EC 6.2.1.13), encoded by CDC92164.1.

Genes: CDC92164.1, CDC91342.1, CDC92522.1, CDC94165.1, CDC92175.1, CDC91646.1, CDC92520.1, CDC92521.1, CDC92514.1, CDC92193.1, CDC91302.1, CDC94571.1, CDC93861.1, CDC94570.1, CDC91420.1, CDC92498.1, CDC93278.1